A KEGG organism pathway
Organism: Staphylococcus aureus subsp. aureus Mu50 (MRSA/VISA) (Prokaryotes > Bacteria > Bacilli > Staphylococcus)
Derived from the reference map by orthology, which does not show that the pathway is active here.

Reaction sequence 1:
(1) L-Glutamyl-tRNA(Glu) => (S)-4-Amino-5-oxopentanoate. L-Glutamyl-tRNA(Glu) + NADPH + H+ <=> (S)-4-Amino-5-oxopentanoate + tRNA(Glu) + NADP+ (R04109, EC 1.2.1.70). Catalysed by glutamyl-tRNA reductase: hemA (SAV1672).
(2) (S)-4-Amino-5-oxopentanoate => 5-Aminolevulinate. 5-Aminolevulinate <=> (S)-4-Amino-5-oxopentanoate (R02272, EC 5.4.3.8). Catalysed by glutamate-1-semialdehyde 2,1-aminomutase: hemL (SAV1667), gsaB (SAV1864).
(3) 5-Aminolevulinate => Porphobilinogen. 2 5-Aminolevulinate <=> Porphobilinogen + 2 H2O (R00036, EC 4.2.1.24). Catalysed by porphobilinogen synthase: hemB (SAV1668).
(4) Porphobilinogen => Hydroxymethylbilane. 4 Porphobilinogen + H2O <=> Hydroxymethylbilane + 4 Ammonia (R00084, EC 2.5.1.61). Catalysed by hydroxymethylbilane synthase: hemC (SAV1670).
(5) Hydroxymethylbilane => Uroporphyrinogen III. Hydroxymethylbilane <=> Uroporphyrinogen III + H2O (R03165, EC 4.2.1.75). Catalysed by uroporphyrinogen-III synthase: hemD (SAV1669).
(6) Uroporphyrinogen III => Coproporphyrinogen III. Uroporphyrinogen III <=> Coproporphyrinogen III + 4 CO2 (R03197, EC 4.1.1.37). Catalysed by uroporphyrinogen decarboxylase: hemE (SAV1834).
(7) Coproporphyrinogen III => Coproporphyrin III. Coproporphyrinogen III + 3 Oxygen <=> Coproporphyrin III + 3 Hydrogen peroxide (R04178, EC 1.3.3.15). Catalysed by protoporphyrinogen/coproporphyrinogen III oxidase: hemY (SAV1832).
(8) Coproporphyrin III => Fe-coproporphyrin III. Fe-coproporphyrin III + 2 H+ <=> Coproporphyrin III + Fe2+ (R11329, EC 4.99.1.9). Catalysed by protoporphyrin/coproporphyrin ferrochelatase: hemH (SAV1833).
(9) Fe-coproporphyrin III => Heme. Fe-coproporphyrin III + 2 Hydrogen peroxide <=> Heme + 2 CO2 + 4 H2O (R11522, EC 1.3.98.5). Catalysed by hydrogen peroxide-dependent heme synthase: SAV0587.

Reaction sequence 2 (genes listed for only part of it):
(1) L-Glutamate => L-Glutamyl-tRNA(Glu). Reaction R05578. No gene is listed for this step.
(2) L-Glutamyl-tRNA(Glu) => (S)-4-Amino-5-oxopentanoate. Reaction R04109 (hemA), as in step 1 of reaction sequence 1.
(3) (S)-4-Amino-5-oxopentanoate => 5-Aminolevulinate. Reaction R02272 (hemL, gsaB), as in step 2 of reaction sequence 1.
(4) 5-Aminolevulinate => Porphobilinogen. Reaction R00036 (hemB), as in step 3 of reaction sequence 1.
(5) Porphobilinogen => Hydroxymethylbilane. Reaction R00084 (hemC), as in step 4 of reaction sequence 1.
(6) Hydroxymethylbilane => Uroporphyrinogen III. Reaction R03165 (hemD), as in step 5 of reaction sequence 1.
(7) Uroporphyrinogen III => Coproporphyrinogen III. Reaction R03197 (hemE), as in step 6 of reaction sequence 1.
(8) Coproporphyrinogen III => Protoporphyrinogen IX. Reaction R03220 or R06895. No gene is listed for this step.
(9) Protoporphyrinogen IX => Protoporphyrin. Protoporphyrinogen IX + 3 Oxygen <=> Protoporphyrin + 3 Hydrogen peroxide (R03222, EC 1.3.3.4). Catalysed by protoporphyrinogen/coproporphyrinogen III oxidase: hemY.
(10) Protoporphyrin => Heme. Protoporphyrin + Fe2+ <=> Heme + 2 H+ (R00310, EC 4.98.1.1). Catalysed by protoporphyrin/coproporphyrin ferrochelatase: hemH.

Reaction sequence 3 (genes listed for only part of it):
(1) L-Glutamyl-tRNA(Glu) => (S)-4-Amino-5-oxopentanoate. Reaction R04109 (hemA), as in step 1 of reaction sequence 1.
(2) (S)-4-Amino-5-oxopentanoate => 5-Aminolevulinate. Reaction R02272 (hemL, gsaB), as in step 2 of reaction sequence 1.
(3) 5-Aminolevulinate => Porphobilinogen. Reaction R00036 (hemB), as in step 3 of reaction sequence 1.
(4) Porphobilinogen => Hydroxymethylbilane. Reaction R00084 (hemC), as in step 4 of reaction sequence 1.
(5) Hydroxymethylbilane => Uroporphyrinogen III. Reaction R03165 (hemD), as in step 5 of reaction sequence 1.
(6) Uroporphyrinogen III => Precorrin 2. 2 S-Adenosyl-L-methionine + Uroporphyrinogen III <=> 2 S-Adenosyl-L-homocysteine + Precorrin 2 (R03194, EC 2.1.1.107). Catalysed by uroporphyrin-III C-methyltransferase: nasF (SAV2398).
(7) Precorrin 2 => Sirohydrochlorin. Precorrin 2 + NAD+ <=> Sirohydrochlorin + NADH + H+ (R03947, EC 1.3.1.76). Catalysed by precorrin-2 dehydrogenase: SAV2619.
(8) Sirohydrochlorin => Siroheme. Reaction R02864. No gene is listed for this step.

Further reactions:
Uroporphyrinogen I => Coproporphyrinogen I. Uroporphyrinogen I <=> Coproporphyrinogen I + 4 CO2 (R04972, EC 4.1.1.37). Catalysed by uroporphyrinogen decarboxylase: hemE.
Heme => Heme O. Heme + H2O + trans,trans-Farnesyl diphosphate <=> Heme O + Diphosphate (R07411, EC 2.5.1.141). Catalysed by heme o synthase: ctaB (SAV1116).
Heme O => Heme A. Heme O + H2O + 2 Acceptor <=> Heme A + 2 Reduced acceptor (R07412, EC 1.17.99.9). Catalysed by heme a synthase: SAV1115.
Heme => 5-Oxo-delta-bilirubin + Fe2+. Heme + 5 Reduced acceptor + 4 Oxygen <=> 5-Oxo-delta-bilirubin + Fe2+ + Formaldehyde + 5 Acceptor + 4 H2O (R10468, EC 1.14.99.48). Catalysed by heme oxygenase (staphylobilin-producing): SAV0165, SAV1136.

The pathway described above: Porphyrin metabolism - Staphylococcus aureus subsp. aureus Mu50 (MRSA/VISA)
KEGG pathway sav00860
Class: Metabolism > Metabolism of cofactors and vitamins

Modules complete in this genome:
Heme biosynthesis, bacteria, glutamyl-tRNA => coproporphyrin III => heme (M00926)
